SRR9220598.asm1 (Gibbons-Lab/2021_microbiome_course_data): Transport, extracellular
Organism: an organism or community that the file does not name
64 reactions and 80 genes.
The model file names no subsystems; reactions are grouped by the subsystem or pathway that their identifiers have in BiGG, VMH, KEGG or MetaCyc, so a group may be only a fragment of its pathway.

1. 4 aminobutyrate reversible transport in via proton symport
   4-Aminobutanoate [extracellular space] + H+ [extracellular space] → 4-Aminobutanoate [cytosol] + H+ [cytosol]
   Genes: k141_155_27

2. Acetaldehyde reversible transport
   Acetaldehyde [extracellular space] ⇌ Acetaldehyde [cytosol]
   Genes: none (spontaneous)

3. N-acetyl-D-mannosamine transport via PTS
   N-Acetyl-D-mannosamine [extracellular space] + Phosphoenolpyruvate [cytosol] → N-Acetyl-D-mannosamine 6-phosphate [cytosol] + Pyruvate [cytosol]
   Genes: k141_106_13 or k141_45_166

4. Acetate transporter
   Acetate [extracellular space] → Acetate [cytosol]
   Genes: k141_88_109

5. 2 oxoglutarate reversible transport via symport
   2-Oxoglutarate [extracellular space] + H+ [extracellular space] → 2-Oxoglutarate [cytosol] + H+ [cytosol]
   Genes: k141_106_181 or k141_68_21 or k141_89_73

6. L alanine reversible transport via proton symport
   L-Alanine [extracellular space] + H+ [extracellular space] → L-Alanine [cytosol] + H+ [cytosol]
   Genes: k141_124_3 or k141_161_224 or k141_88_112

7. Alanine-Sodium symporter
   L-Alanine [extracellular space] + Sodium [extracellular space] → L-Alanine [cytosol] + Sodium [cytosol]
   Genes: k141_124_3 or k141_32_153 or k141_88_112

8. L arganine reversible transport via proton symport
   L-Arginine [extracellular space] + H+ [extracellular space] → L-Arginine [cytosol] + H+ [cytosol]
   Genes: k141_161_224 or k141_161_313 or k141_45_149 or k141_59_47

9. ARGtiDF
   L-Arginine [extracellular space] ⇌ L-Arginine [cytosol]
   Genes: k141_32_153

10. Benzoate transport (diffusion)
   Benzoate [extracellular space] ⇌ Benzoate [cytosol]
   Genes: none (spontaneous)

11. Choline transport via proton symport
   Choline [extracellular space] + H+ [extracellular space] → Choline [cytosol] + H+ [cytosol]
   Genes: k141_139_51 or k141_159_657 or k141_159_7

12. CO2 transporter via diffusion
   CO2 [extracellular space] ⇌ CO2 [cytosol]
   Genes: k141_67_148 (can also be spontaneous)

13. L cysteine reversible transport via proton symport
   L-Cysteine [extracellular space] + H+ [extracellular space] → L-Cysteine [cytosol] + H+ [cytosol]
   Genes: k141_45_274

14. Cytidine transport in via sodium symport
   Cytidine [extracellular space] + Sodium [extracellular space] → Cytidine [cytosol] + Sodium [cytosol]
   Genes: k141_161_321 or k141_161_5 or k141_161_532

15. Deoxyadenosine transport in via proton symport
   Deoxyadenosine [extracellular space] + H+ [extracellular space] → Deoxyadenosine [cytosol] + H+ [cytosol]
   Genes: k141_161_216 or k141_161_5

16. Deoxycytidine transport in via proton symport
   Deoxycytidine [extracellular space] + H+ [extracellular space] → Deoxycytidine [cytosol] + H+ [cytosol]
   Genes: k141_161_216 or k141_161_219 or k141_161_5 or k141_161_532

17. Deoxyguanosine transport in via proton symport
   Deoxyguanosine [extracellular space] + H+ [extracellular space] → Deoxyguanosine [cytosol] + H+ [cytosol]
   Genes: k141_161_5

18. Deoxyinosine transport in via proton symport
   Deoxyinosine [extracellular space] + H+ [extracellular space] → Deoxyinosine [cytosol] + H+ [cytosol]
   Genes: k141_161_5

19. Deoxyribose transport via ABC system
   ATP [cytosol] + Deoxyribose [extracellular space] + H2O [cytosol] → ADP [cytosol] + Deoxyribose [cytosol] + H+ [cytosol] + Phosphate [cytosol]
   Genes: k141_82_5 and k141_82_6 and k141_82_7 and k141_82_8

20. Deoxyuridine transport in via proton symport
   Deoxyuridine [extracellular space] + H+ [extracellular space] → Deoxyuridine [cytosol] + H+ [cytosol]
   Genes: k141_161_216 or k141_161_5

21. D lactate transport via proton symport
   H+ [extracellular space] + D-Lactate [extracellular space] → H+ [cytosol] + D-Lactate [cytosol]
   Genes: k141_35_23

22. Ethanolamine transport via diffusion  extracellular
   Ethanolamine [extracellular space] ⇌ Ethanolamine [cytosol]
   Genes: k141_106_39

23. Iron  II  transport
   Fe2+ [extracellular space] → Fe2+ [cytosol]
   Genes: k141_25_67 or k141_32_113 or k141_32_12 or k141_48_35

24. Transport of N-Formimidoyl-L-Glutamate
   N-Formimidoyl-L-glutamate [cytosol] ⇌ N-Formimidoyl-L-glutamate [extracellular space]

25. Formate transport via diffusion
   Formate [cytosol] → Formate [extracellular space]
   Genes: k141_67_120

26. Fructose transport via PEP:Pyr PTS (f6p generating)
   D-Fructose [extracellular space] + Phosphoenolpyruvate [cytosol] → D-Fructose 6-phosphate [cytosol] + Pyruvate [cytosol]
   Genes: k141_124_84 or k141_161_213 or (k141_129_16 and k141_129_17) or (k141_159_26 and k141_89_141) or (k141_159_638 and k141_89_140) or (k141_161_324 and k141_89_143) or (k141_159_638 and k141_159_640 and k141_89_141) or (k141_159_24 and k141_159_26 and k141_159_640 and k141_89_141)

27. Fumarate transport via proton symport (2 H)
   Fumarate [extracellular space] + 2 H+ [extracellular space] → Fumarate [cytosol] + 2 H+ [cytosol]
   Genes: k141_49_12

28. D-glucose transport in via proton symport
   D-Glucose [extracellular space] + H+ [extracellular space] → D-Glucose [cytosol] + H+ [cytosol]
   Genes: k141_39_31 or k141_82_79

29. L glutamine reversible transport via proton symport
   L-Glutamine [extracellular space] + H+ [extracellular space] → L-Glutamine [cytosol] + H+ [cytosol]
   Genes: k141_161_224

30. Glyceraldehyde facilitated diffusion
   D-Glyceraldehyde [extracellular space] ⇌ D-Glyceraldehyde [cytosol]
   Genes: k141_25_80 or k141_67_148

31. Glycolate transport via proton symport, reversible
   Glycolate [extracellular space] + H+ [extracellular space] → Glycolate [cytosol] + H+ [cytosol]
   Genes: k141_35_23 or k141_82_154

32. Glycerol transport via channel
   Glycerol [cytosol] ⇌ Glycerol [extracellular space]
   Genes: k141_25_80 or k141_67_148

33. Glycine reversible transport via proton symport
   Glycine [extracellular space] + H+ [extracellular space] → Glycine [cytosol] + H+ [cytosol]
   Genes: k141_124_3 or k141_161_224 or k141_48_54 or k141_88_112

34. Glycine transport via sodium symport
   Glycine [extracellular space] + Sodium [extracellular space] → Glycine [cytosol] + Sodium [cytosol]
   Genes: k141_88_112

35. Guanine transport
   Guanine [extracellular space] ⇌ Guanine [cytosol]
   Genes: k141_59_60

36. Guanine reversible transport via proton symport
   Guanine [extracellular space] + H+ [extracellular space] → Guanine [cytosol] + H+ [cytosol]
   Genes: k141_82_46 or k141_82_95

37. H2O transport via diffusion
   H2O [extracellular space] ⇌ H2O [cytosol]
   Genes: k141_25_80 or k141_67_148 or k141_82_79 (can also be spontaneous)

38. Hypoxanthine reversible transport via proton symport
   H+ [extracellular space] + Hypoxanthine [extracellular space] → H+ [cytosol] + Hypoxanthine [cytosol]
   Genes: k141_82_46 or k141_82_95

39. L lysine reversible transport via proton symport
   H+ [extracellular space] + L-Lysine [extracellular space] → H+ [cytosol] + L-Lysine [cytosol]
   Genes: k141_161_224 or k141_161_313

40. LYStiDF
   L-Lysine [extracellular space] ⇌ L-Lysine [cytosol]
   Genes: k141_161_224 or k141_32_153

41. L lactate reversible transport via proton symport
   H+ [extracellular space] + L-Lactate [extracellular space] → H+ [cytosol] + L-Lactate [cytosol]
   Genes: k141_35_23 or k141_45_39 or k141_82_154

42. Maltotetraose transport via ABC system, EC 3.6.3
   ATP [cytosol] + H2O [cytosol] + Maltotetraose [extracellular space] → ADP [cytosol] + H+ [cytosol] + Maltotetraose [cytosol] + Phosphate [cytosol]
   Genes: k141_24_25 and k141_24_26 and k141_24_27

43. Maltose transport in via proton symport
   H+ [extracellular space] + Maltose [extracellular space] → H+ [cytosol] + Maltose [cytosol]
   Genes: k141_88_75

44. Malate transport via proton symport (2 H)
   2 H+ [extracellular space] + L-Malate [extracellular space] → 2 H+ [cytosol] + L-Malate [cytosol]
   Genes: k141_49_12

45. D mannose transport in via proton symport
   H+ [extracellular space] + D-Mannose [extracellular space] → H+ [cytosol] + D-Mannose [cytosol]
   Genes: k141_24_24 or k141_39_183 or k141_88_75

46. Sodium transport (uniport)
   Sodium [extracellular space] → Sodium [cytosol]
   Genes: k141_24_62 or k141_82_79

47. Sodium proton antiporter  HNA is 11
   H+ [extracellular space] + Sodium [cytosol] → H+ [cytosol] + Sodium [extracellular space]
   Genes: k141_161_117 or k141_24_62 or k141_59_55 or k141_88_103

48. Ammonia reversible transport
   Ammonium [extracellular space] ⇌ Ammonium [cytosol]
   Genes: k141_139_185 or k141_25_80

49. Nmntp
   H+ [extracellular space] + NMN [extracellular space] → H+ [cytosol] + NMN [cytosol]
   Genes: k141_68_2

50. Heme transport
   Protoheme [extracellular space] ⇌ Protoheme [cytosol]

51. Phosphate reversible transport via symport
   H+ [extracellular space] + Phosphate [extracellular space] → H+ [cytosol] + Phosphate [cytosol]
   Genes: k141_35_3

52. Pantothenate reversible transport via proton symport
   H+ [extracellular space] + (R)-Pantothenate [extracellular space] → H+ [cytosol] + (R)-Pantothenate [cytosol]
   Genes: k141_24_64

53. L proline reversible transport via proton symport
   H+ [extracellular space] + L-Proline [extracellular space] → H+ [cytosol] + L-Proline [cytosol]
   Genes: k141_106_181 or k141_139_133 or k141_24_103 or k141_48_164 or k141_67_11

54. Na+/Proline-L symporter
   Sodium [extracellular space] + L-Proline [extracellular space] → Sodium [cytosol] + L-Proline [cytosol]
   Genes: k141_67_11

55. Succinate transport via proton symport
   H+ [extracellular space] + Succinate [extracellular space] → H+ [cytosol] + Succinate [cytosol]
   Genes: k141_24_131 or k141_49_12 or k141_68_21

56. Thymidine transport in via sodium symport
   Sodium [extracellular space] + Thymidine [extracellular space] → Sodium [cytosol] + Thymidine [cytosol]
   Genes: k141_161_216 or k141_161_321 or k141_161_5 or k141_161_532

57. Thymine reversible transport via facilated diffusion
   Thymine [extracellular space] ⇌ Thymine [cytosol]
   Genes: k141_59_60

58. Uracil transport via facilated diffusion
   Uracil [extracellular space] ⇌ Uracil [cytosol]
   Genes: k141_106_90 or k141_59_60

59. Urea transport via facilitate diffusion
   Urea [extracellular space] ⇌ Urea [cytosol]
   Genes: k141_25_80 or k141_67_148 or k141_82_79

60. Uridine transport in via proton symport
   H+ [extracellular space] + Uridine [extracellular space] → H+ [cytosol] + Uridine [cytosol]
   Genes: k141_161_216 or k141_161_219 or k141_161_532

61. D xylose reversible transport
   D-Xylose [extracellular space] ⇌ D-Xylose [cytosol]
   Genes: k141_82_102 or (k141_159_24 and k141_159_638 and k141_89_148)

62. Ornithine transport via diffusion
   Ornithine [extracellular space] ⇌ Ornithine [cytosol]
   Genes: k141_32_153

63. Putrescine/ornithine antiporter
   Ornithine [cytosol] + Putrescine [extracellular space] ⇌ Ornithine [extracellular space] + Putrescine [cytosol]
   Genes: k141_24_134

64. Orntithine reversible transport in via proton symport
   H+ [extracellular space] + Ornithine [extracellular space] → H+ [cytosol] + Ornithine [cytosol]
   Genes: k141_161_313